De Novo Triacylglycerol Biosynthesis TG(14:1(9Z)/14:1(9Z)/20:3(5Z,8Z,11Z)) (SMP0020784, PW021659)

Organism: Homo sapiens
Category: Metabolic

Summary
A triglyceride (TG, triacylglycerol, TAG, or triacylglyceride) is an ester derived from glycerol and three fatty acids. Triglycerides are the main constituents of body fat in humans and other animals, as well as vegetable fat. They are also present in the blood to enable the bidirectional transference of adipose fat and blood glucose from the liver, and are a major component of human skin oils. (Wikipedia) De novo biosynthesis of triglycerides is also known as the phosphatidic acid pathway, and it is mainly associated with the liver and adipose tissue. All membrane-localized enzymes are coloured dark green in the image. First, dihydroxyacetone phosphate (or glycerone phosphate) from glycolysis is used by the cytosolic enzyme glycerol-3-phosphate dehydrogenase [NAD(+)] to synthesize sn-glycerol 3-phosphate. Second, the mitochondrial outer membrane enzyme glycerol-3-phosphate acyltransferase esterifies an acyl-group to the sn-1 position of sn-glycerol 3-phosphate to form 1-acyl-sn-glycerol 3-phosphate (lysophosphatidic acid or LPA). The next three steps are localized to the endoplasmic reticulum membrane. The enzyme 1-acyl-sn-glycerol-3-phosphate acyltransferase converts LPA into phosphatidic acid (1,2-diacyl-sn-glycerol 3-phosphate) by esterifying an acyl-group to the sn-2 position of the glycerol backbone. Next, magnesium-dependent phosphatidate phosphatase catalyzes the conversion of phosphatidic acid into diacylglycerol. Last, the enzyme diacylglycerol O-acyltransferase synthesizes triacylglycerol from diacylglycerol and a fatty acyl-CoA.

Reactions
1. NADH + Dihydroxyacetone phosphate + Hydrogen Ion => NAD + Glycerol 3-phosphate; enzyme: Glycerol-3-phosphate dehydrogenase [NAD(+)], cytoplasmic (GPD1)
2. Myristoleoyl-CoA + Glycerol 3-phosphate => Coenzyme A + LPA(14:1(9Z)/0:0); enzyme: Glycerol-3-phosphate acyltransferase 1, mitochondrial (GPAM)
3. Myristoleoyl-CoA + LPA(14:1(9Z)/0:0) => Coenzyme A + PA(14:1(9Z)/14:1(9Z)); enzyme: 1-acyl-sn-glycerol-3-phosphate acyltransferase alpha (AGPAT1)
4. Water + PA(14:1(9Z)/14:1(9Z)) => DG(14:1(9Z)/14:1(9Z)/0:0) + Phosphate; enzyme: Phosphatidate phosphatase LPIN1 (LPIN1)
5. DG(14:1(9Z)/14:1(9Z)/0:0) + Meadoyl-CoA => Coenzyme A + TG(14:1(9Z)/14:1(9Z)/20:3(5Z,8Z,11Z)); enzyme: Diacylglycerol O-acyltransferase 1 (DGAT1)

Linked pathways
Glycolysis via Dihydroxyacetone phosphate

Proteins
Glycerol-3-phosphate acyltransferase 1, mitochondrial (GPAM, Q9HCL2); Glycerol-3-phosphate dehydrogenase [NAD(+)], cytoplasmic (GPD1, P21695); 1-acyl-sn-glycerol-3-phosphate acyltransferase alpha (AGPAT1, Q99943); Diacylglycerol O-acyltransferase 1 (DGAT1, O75907); Phosphatidate phosphatase LPIN1 (LPIN1, Q14693)

Metabolites
Coenzyme A; DG(14:1(9Z)/14:1(9Z)/0:0); Dihydroxyacetone phosphate; Glycerol 3-phosphate; Hydrogen Ion; LPA(14:1(9Z)/0:0); Meadoyl-CoA; Myristoleoyl-CoA; NAD; NADH; PA(14:1(9Z)/14:1(9Z)); Phosphate; TG(14:1(9Z)/14:1(9Z)/20:3(5Z,8Z,11Z)); Water

References
PMID 18238778, PMID 21873652, PMID 16214399, PMID 8944226, PMID 24549054, PMID 7772607, PMID 14702039, PMID 17974005